Glycerophospholipid metabolism in Campylobacter jejuni subsp jejuni NCTC 11168 BN148
Subsystem of AGORA2 Campylobacter jejuni subsp jejuni NCTC 11168 BN148, a genome-scale metabolic model of Campylobacter jejuni subsp jejuni NCTC 11168 BN148, version 2.01. It holds 136 reactions and 34 genes.

reaction | equation | compartment | EC | gene rule | PMID
AHCYSNS: S-adenosylhomocysteine nucleosidase | S-Adenosyl-L-homocysteine + H2O → Adenine + S-Ribosyl-L-homocysteine | cytosol | 3.2.2.9 | - | -
AIHPDCOATA: 14-methyl-hexa-decanoyl-ACP[acyl-carrier-protein] transferase | 14-methyl-hexa-decanoyl-ACP + CoA ⇌ acyl carrier protein + fa12coa,Anteiso-C17:0 CoA Anteisoheptadecanoyl-CoA | cytosol | 2.3.1.180 | WP_002851630.1 or BN148_RS00585 | -
2MBCOATA: 2-methylbutanoyl-CoA[acyl-carrier-protein] transferase | 2-methylbutanoyl-CoA(4-) + acyl carrier protein ⇌ 2-methylbutanoyl-ACP,2-methylbutyryl-ACP + CoA | cytosol | 2.3.1.180 | BN148_RS00585 or WP_002851630.1 | -
AIPDCOATA: 12-methyl-tetra-decanoyl-ACP[acyl-carrier-protein] transferase | 12-methyl-tetra-decanoyl-ACP + CoA ⇌ acyl carrier protein + fa4coa,Anteiso-C15:0 CoA Anteisopentadecanoyl-CoA | cytosol | 2.3.1.180 | BN148_RS00585 or WP_002851630.1 | -
IBCOATA: 2-methylpropionyl-CoA[acyl-carrier-protein] transferase | acyl carrier protein + isobutyryl-CoA(4-) ⇌ 2-methylpropionyl-ACP,isobutyryl-ACP + CoA | cytosol | 2.3.1.180 | BN148_RS00585 or WP_002851630.1 | -
IHDCOATA: 14-methyl-pentadecanoyl-ACP[acyl-carrier-protein] transferase | 14-methyl-pentadecanoyl-ACP + CoA ⇌ acyl carrier protein + fa6coa,Iso-C16:0 CoA Isohexadecanoyl-CoA | cytosol | 2.3.1.180 | WP_002851630.1 or BN148_RS00585 | -
IHPDCOATA: 15-methyl-hexa-decanoyl-ACP[acyl-carrier-protein] transferase | 15-methyl-hexa-decanoyl-ACP + CoA ⇌ acyl carrier protein + fa11coa, Iso-C17:0 CoA Isoheptadecanoyl-CoA | cytosol | 2.3.1.180 | WP_002851630.1 or BN148_RS00585 | -
IPDCOATA: 13-methyl-tetra-decanoyl-ACP[acyl-carrier-protein] transferase | 13-methyl-tetra-decanoyl-ACP + CoA ⇌ acyl carrier protein + fa3coa,Iso-C15:0 CoA Isopentadecanoyl-CoA | cytosol | 2.3.1.180 | BN148_RS00585 or WP_002851630.1 | -
ITDCOATA: 12-methyl-tridecanoyl-ACP[acyl-carrier-protein] transferase | 12-methyl-tridecanoyl-ACP + CoA ⇌ acyl carrier protein + fa1coa,Iso-C14:0 CoA Isotetradecanoyl-CoA | cytosol | 2.3.1.180 | BN148_RS00585 or WP_002851630.1 | -
IVCOATA: 3-methylbutanoyl-CoA[acyl-carrier-protein] transferase | acyl carrier protein + Isovaleryl-CoA ⇌ 3-methylbutanoyl-ACP,isovaleryl-ACP + CoA | cytosol | 2.3.1.180 | WP_002851630.1 or BN148_RS00585 | -
MACPMT: Malonyl CoAacyl carrier protein S malonyltransferase | acyl carrier protein + Malonyl-CoA → CoA + Malonyl-[acyl-carrier protein] | cytosol | - | WP_002851630.1 or BN148_RS00585 | -
PMTCOATA: hexadecanoyl-ACP[acyl-carrier-protein] transferase | CoA + Palmitoyl-ACP (n-C16:0ACP) ⇌ acyl carrier protein + Palmitoyl-CoA (n-C16:0CoA) | cytosol | 2.3.1.180 | WP_002851630.1 or BN148_RS00585 | -
STCOATA: stearyl-ACP[acyl-carrier-protein] transferase | CoA + Octadecanoyl-ACP (n-C18:0ACP) ⇌ acyl carrier protein + Stearoyl-CoA (n-C18:0CoA) | cytosol | 2.3.1.180 | BN148_RS00585 or WP_002851630.1 | -
TDCOATA: tetradecanoyl-ACP[acyl-carrier-protein] transferase | CoA + Myristoyl-ACP (n-C14:0ACP) ⇌ acyl carrier protein + Tetradecanoyl-CoA (n-C14:0CoA) | cytosol | 2.3.1.180 | WP_002851630.1 or BN148_RS00585 | -
ACOAAGPAT140: myristoyl-1-acylglycerol-3-phosphate O-acyltransferase | 1-tetradecanoyl-sn-glycerol 3-phosphate + Tetradecanoyl-CoA (n-C14:0CoA) → CoA + 1,2-ditetradecanoyl-sn-glycerol 3-phosphate | cytosol | 2.3.1.51 | BN148_RS02565 or WP_002858620.1 | -
DASYN140: CDP-diacylglycerol synthetase (n-C14:0) | CTP + H+ + 1,2-ditetradecanoyl-sn-glycerol 3-phosphate → CDP-1,2-ditetradecanoylglycerol + Diphosphate | cytosol | 2.7.7.41 | BN148_RS06715 or WP_002869557.1 | -
PGSA140: Phosphatidylglycerol synthase (n-C14:0) | CDP-1,2-ditetradecanoylglycerol + Glycerol 3-phosphate → CMP + H+ + Phosphatidylglycerophosphate (ditetradecanoyl, n-C14:0) | cytosol | 2.7.8.5 | BN148_RS05310 or WP_002812871.1 | -
PGPP140: phosphatidylglycerol phosphate phosphatase (n-C14:0) | H2O + Phosphatidylglycerophosphate (ditetradecanoyl, n-C14:0) → Phosphatidylglycerol (ditetradecanoyl, n-C14:0) + phosphate | cytosol | 3.1.3.27 | WP_002851418.1 or BN148_RS07980 | -
PSSA140: Phosphatidylserine syntase (n-C14:0) | CDP-1,2-ditetradecanoylglycerol + L-serine → CMP + H+ + phosphatidylserine (ditetradecanoyl, n-C14:0) | cytosol | 2.7.8.8 | BN148_RS05545 or WP_002853992.1 | -
PSD140: Phosphatidylserine decarboxylase (n-C14:0) | H+ + phosphatidylserine (ditetradecanoyl, n-C14:0) → CO2 + phosphatidylethanolamine (ditetradecanoyl, n-C14:0) | cytosol | 4.1.1.65 | BN148_RS04195 or WP_002904918.1 | -
ACOAAGPAT180: stearoyl-1-acylglycerol-3-phosphate O-acyltransferase | 1-octadecanoyl-sn-glycerol 3-phosphate + Stearoyl-CoA (n-C18:0CoA) → CoA + 1,2-dioctadecanoyl-sn-glycerol 3-phosphate | cytosol | 2.3.1.51 | WP_002858620.1 or BN148_RS02565 | -
DASYN180: CDP-diacylglycerol synthetase (n-C18:0) | CTP + H+ + 1,2-dioctadecanoyl-sn-glycerol 3-phosphate → CDP-1,2-dioctadecanoylglycerol + Diphosphate | cytosol | 2.7.7.41 | BN148_RS06715 or WP_002869557.1 | -
PGSA180: Phosphatidylglycerol synthase (n-C18:0) | CDP-1,2-dioctadecanoylglycerol + Glycerol 3-phosphate → CMP + H+ + Phosphatidylglycerophosphate (dioctadecanoyl, n-C18:0) | cytosol | 2.7.8.5 | BN148_RS05310 or WP_002812871.1 | -
PGPP180: phosphatidylglycerol phosphate phosphatase (n-C18:0) | H2O + Phosphatidylglycerophosphate (dioctadecanoyl, n-C18:0) → Phosphatidylglycerol (dioctadecanoyl, n-C18:0) + phosphate | cytosol | 3.1.3.27 | BN148_RS07980 or WP_002851418.1 | -
CLPNS180: stearoyl-cardiolipin synthase | 2 Phosphatidylglycerol (dioctadecanoyl, n-C18:0) ⇌ cardiolipin (tetraoctadecanoyl, n-C18:0) + Glycerol | cytosol | 2.7.8.- | - | -
CLPNSAI17: anteisoheptadecanoyl-cardiolipin synthase | 2 Phosphatidylglycerol (14-methyl-hexadecanoyl, anteiso-C17) ⇌ cardiolipin (14-methyl-hexadecanoyl, anteiso-C17) + Glycerol | cytosol | 2.7.8.- | - | -
CLPNSI17: isoheptadecanoyl-cardiolipin synthase | 2 Phosphatidylglycerol (15-methyl-hexadecanoyl, iso-C17) ⇌ cardiolipin (15-methyl-hexadecanoyl, iso-C17) + Glycerol | cytosol | 2.7.8.- | - | -
PSSA180: Phosphatidylserine syntase (n-C18:0) | CDP-1,2-dioctadecanoylglycerol + L-serine → CMP + H+ + phosphatidylserine (dioctadecanoyl, n-C18:0) | cytosol | 2.7.8.8 | BN148_RS05545 or WP_002853992.1 | -
PSD180: Phosphatidylserine decarboxylase (n-C18:0) | H+ + phosphatidylserine (dioctadecanoyl, n-C18:0) → CO2 + phosphatidylethanolamine (dioctadecanoyl, n-C18:0) | cytosol | 4.1.1.65 | BN148_RS04195 or WP_002904918.1 | -
ACOAAGPAT160: palmitoyl-1-acylglycerol-3-phosphate O-acyltransferase | 1-hexadecanoyl-sn-glycerol 3-phosphate + Palmitoyl-CoA (n-C16:0CoA) → CoA + 1,2-dihexadecanoyl-sn-glycerol 3-phosphate | cytosol | 2.3.1.51 | WP_002858620.1 or BN148_RS02565 | -
DASYN160: CDP-diacylglycerol synthetase (n-C16:0) | CTP + H+ + 1,2-dihexadecanoyl-sn-glycerol 3-phosphate → CDP-1,2-dihexadecanoylglycerol + Diphosphate | cytosol | 2.7.7.41 | WP_002869557.1 or BN148_RS06715 | -
PGSA160: Phosphatidylglycerol synthase (n-C16:0) | CDP-1,2-dihexadecanoylglycerol + Glycerol 3-phosphate → CMP + H+ + Phosphatidylglycerophosphate (dihexadecanoyl, n-C16:0) | cytosol | 2.7.8.5 | WP_002812871.1 or BN148_RS05310 | -
PGPP160: phosphatidylglycerol phosphate phosphatase (n-C16:0) | H2O + Phosphatidylglycerophosphate (dihexadecanoyl, n-C16:0) → Phosphatidylglycerol (dihexadecanoyl, n-C16:0) + phosphate | cytosol | 3.1.3.27 | WP_002851418.1 or BN148_RS07980 | -
PSSA160: Phosphatidylserine syntase (n-C16:0) | CDP-1,2-dihexadecanoylglycerol + L-serine → CMP + H+ + phosphatidylserine (dihexadecanoyl, n-C16:0) | cytosol | 2.7.8.8 | BN148_RS05545 or WP_002853992.1 | -
PSD160: Phosphatidylserine decarboxylase (n-C16:0) | H+ + phosphatidylserine (dihexadecanoyl, n-C16:0) → CO2 + phosphatidylethanolamine (dihexadecanoyl, n-C16:0) | cytosol | 4.1.1.65 | WP_002904918.1 or BN148_RS04195 | -
ACOAAGPATI14: isotetradecanoyl-1-acylglycerol-3-phosphate O-acyltransferase | 1-isotetradecanoyl-sn-glycerol 3-phosphate (12-methyl-tridecanoyl, iso-C14) + fa1coa,Iso-C14:0 CoA Isotetradecanoyl-CoA → CoA + H+ + 1,2-diisotetradecanoyl-sn-glycerol 3-phosphate (12-methyl-tridecanoyl, iso-C14) | cytosol | 2.3.1.51 | WP_002858620.1 or BN148_RS02565 | -
DASYNI14: isotetradecanoyl-phosphatidate cytidylyltransferase | CTP + H+ + 1,2-diisotetradecanoyl-sn-glycerol 3-phosphate (12-methyl-tridecanoyl, iso-C14) → CDP-1,2-diisotetradecanoylglycerol (12-methyl-tridecanoyl, iso-C14) + Diphosphate | cytosol | 2.7.7.41 | WP_002869557.1 or BN148_RS06715 | -
PGSAI14: isotetradecanoyl-CDPdiacylglycerolsn-glycerol-3-phosphate 3-phosphatidyltransferase | CDP-1,2-diisotetradecanoylglycerol (12-methyl-tridecanoyl, iso-C14) + Glycerol 3-phosphate → CMP + H+ + Phosphatidylglycerophosphate (12-methyltridecanoyl, iso-C14) | cytosol | 2.7.8.5 | WP_002812871.1 or BN148_RS05310 | -
PGPPI14: isotetradecanoyl-Phosphatidylglycerophosphate phosphohydrolase | H2O + Phosphatidylglycerophosphate (12-methyltridecanoyl, iso-C14) → Phosphatidylglycerol (12-methyltridecanoyl, iso-C14) + phosphate | cytosol | 3.1.3.27 | BN148_RS07980 or WP_002851418.1 | -
PSSAI14: isotetradecanoyl-CDPdiacylglycerol-serine O-phosphatidyltransferase | CDP-1,2-diisotetradecanoylglycerol (12-methyl-tridecanoyl, iso-C14) + L-serine → CMP + H+ + Phosphatidylserine (12-methyl-tridecanoyl, iso-C14) | cytosol | 2.7.8.8 | BN148_RS05545 or WP_002853992.1 | -
PSDI14: isotetradecanoyl-phosphatidylserine decarboxylase | H+ + Phosphatidylserine (12-methyl-tridecanoyl, iso-C14) → CO2 + Phosphatidylethanolamine (12-methyl-tridecanoyl, iso-C14) | cytosol | 4.1.1.65 | WP_002904918.1 or BN148_RS04195 | -
G3PATI14: isotetradecanoyl-glycerol-3-phosphate O-acyltransferase | Glycerol 3-phosphate + H+ + fa1coa,Iso-C14:0 CoA Isotetradecanoyl-CoA → 1-isotetradecanoyl-sn-glycerol 3-phosphate (12-methyl-tridecanoyl, iso-C14) + CoA | cytosol | 2.3.1.15 | WP_002854681.1 or (BN148_RS01585 and BN148_RS01725) | -
ACOAAGPATI15: isopentadecanoyl-1-acylglycerol-3-phosphate O-acyltransferase | 1-isopentadecanoyl-sn-glycerol 3-phosphate (13-methyl-tetradecanoyl, iso-C15) + fa3coa,Iso-C15:0 CoA Isopentadecanoyl-CoA → CoA + H+ + 1,2-diisopentadecanoyl-sn-glycerol 3-phosphate (13-methyl-tetradecanoyl, iso-C15) | cytosol | 2.3.1.51 | WP_002858620.1 or BN148_RS02565 | -
DASYNI15: isopentadecanoyl-phosphatidate cytidylyltransferase | CTP + H+ + 1,2-diisopentadecanoyl-sn-glycerol 3-phosphate (13-methyl-tetradecanoyl, iso-C15) → CDP-1,2-diisopentadecanoylglycerol (13-methyl-tetradecanoyl, iso-C15) + Diphosphate | cytosol | 2.7.7.41 | WP_002869557.1 or BN148_RS06715 | -
PGSAI15: isopentadecanoyl-CDPdiacylglycerolsn-glycerol-3-phosphate 3-phosphatidyltransferase | CDP-1,2-diisopentadecanoylglycerol (13-methyl-tetradecanoyl, iso-C15) + Glycerol 3-phosphate → CMP + H+ + Phosphatidylglycerophosphate (13-methyltetradecanoyl, iso-C15) | cytosol | 2.7.8.5 | BN148_RS05310 or WP_002812871.1 | -
PGPPI15: isopentadecanoyl-Phosphatidylglycerophosphate phosphohydrolase | H2O + Phosphatidylglycerophosphate (13-methyltetradecanoyl, iso-C15) → Phosphatidylglycerol (13-methyltetradecanoyl, iso-C15) + phosphate | cytosol | 3.1.3.27 | WP_002851418.1 or BN148_RS07980 | -
PSSAI15: isopentadecanoyl-CDPdiacylglycerol-serine O-phosphatidyltransferase | CDP-1,2-diisopentadecanoylglycerol (13-methyl-tetradecanoyl, iso-C15) + L-serine → CMP + H+ + Phosphatidylserine (13-methyl-tetradecanoyl, iso-C15) | cytosol | 2.7.8.8 | WP_002853992.1 or BN148_RS05545 | -
PSDI15: isopentadecanoyl-phosphatidylserine decarboxylase | H+ + Phosphatidylserine (13-methyl-tetradecanoyl, iso-C15) → CO2 + Phosphatidylethanolamine (13-methyl-tetradecanoyl, iso-C15) | cytosol | 4.1.1.65 | BN148_RS04195 or WP_002904918.1 | -
G3PATI15: isopentadecanoyl-glycerol-3-phosphate O-acyltransferase | Glycerol 3-phosphate + H+ + fa3coa,Iso-C15:0 CoA Isopentadecanoyl-CoA → 1-isopentadecanoyl-sn-glycerol 3-phosphate (13-methyl-tetradecanoyl, iso-C15) + CoA | cytosol | 2.3.1.15 | WP_002854681.1 or (BN148_RS01725 and BN148_RS01585) | -
ACOAAGPATI17: isoheptadecanoyl-1-acylglycerol-3-phosphate O-acyltransferase | 1-isoheptadecanoyl-sn-glycerol 3-phosphate (15-methyl-hexadecanoyl, iso-C17) + fa11coa, Iso-C17:0 CoA Isoheptadecanoyl-CoA → CoA + 1,2-diisoheptadecanoyl-sn-glycerol 3-phosphate (15-methyl-hexadecanoyl, iso-C17) | cytosol | 2.3.1.51 | BN148_RS02565 or WP_002858620.1 | -
DASYNI17: isoheptadecanoyl-phosphatidate cytidylyltransferase | CTP + H+ + 1,2-diisoheptadecanoyl-sn-glycerol 3-phosphate (15-methyl-hexadecanoyl, iso-C17) → CDP-1,2-diisoheptadecanoylglycerol (15-methyl-hexadecanoyl, iso-C17) + Diphosphate | cytosol | 2.7.7.41 | BN148_RS06715 or WP_002869557.1 | -
PGSAI17: isoheptadecanoyl-CDPdiacylglycerolsn-glycerol-3-phosphate 3-phosphatidyltransferase | CDP-1,2-diisoheptadecanoylglycerol (15-methyl-hexadecanoyl, iso-C17) + Glycerol 3-phosphate → CMP + H+ + Phosphatidylglycerophosphate (15-methyl-hexadecanoyl, iso-C17) | cytosol | 2.7.8.5 | WP_002812871.1 or BN148_RS05310 | -
PGPPI17: isoheptadecanoyl-Phosphatidylglycerophosphate phosphohydrolase | H2O + Phosphatidylglycerophosphate (15-methyl-hexadecanoyl, iso-C17) → Phosphatidylglycerol (15-methyl-hexadecanoyl, iso-C17) + phosphate | cytosol | 3.1.3.27 | WP_002851418.1 or BN148_RS07980 | -
PSSAI17: isoheptadecanoyl-CDPdiacylglycerol-serine O-phosphatidyltransferase | CDP-1,2-diisoheptadecanoylglycerol (15-methyl-hexadecanoyl, iso-C17) + L-serine → CMP + H+ + Phosphatidylserine (15-methyl-hexadecanoyl, iso-C17) | cytosol | 2.7.8.8 | WP_002853992.1 or BN148_RS05545 | -
PSDI17: isoheptadecanoyl-phosphatidylserine decarboxylase | H+ + Phosphatidylserine (15-methyl-hexadecanoyl, iso-C17) → CO2 + Phosphatidylethanolamine (15-methyl-hexadecanoyl, iso-C17) | cytosol | 4.1.1.65 | BN148_RS04195 or WP_002904918.1 | -
G3PATI17: isoheptadecanoyl-glycerol-3-phosphate O-acyltransferase | Glycerol 3-phosphate + fa11coa, Iso-C17:0 CoA Isoheptadecanoyl-CoA → 1-isoheptadecanoyl-sn-glycerol 3-phosphate (15-methyl-hexadecanoyl, iso-C17) + CoA | cytosol | 2.3.1.15 | WP_002854681.1 or (BN148_RS01725 and BN148_RS01585) | -
ACOAAGPATI16: isohexadecanoyl-1-acylglycerol-3-phosphate O-acyltransferase | 1-isohexadecanoyl-sn-glycerol 3-phosphate (14-methyl-pentadecanoyl, iso-C16) + fa6coa,Iso-C16:0 CoA Isohexadecanoyl-CoA → CoA + H+ + 1,2-diisohexadecanoyl-sn-glycerol 3-phosphate (14-methyl-pentadecanoyl, iso-C16) | cytosol | 2.3.1.51 | WP_002858620.1 or BN148_RS02565 | -
DASYNI16: isohexadecanoyl-phosphatidate cytidylyltransferase | CTP + H+ + 1,2-diisohexadecanoyl-sn-glycerol 3-phosphate (14-methyl-pentadecanoyl, iso-C16) → CDP-1,2-diisohexadecanoylglycerol (14-methyl-pentadecanoyl, iso-C16) + Diphosphate | cytosol | 2.7.7.41 | BN148_RS06715 or WP_002869557.1 | -
PGSAI16: isohexadecanoyl-CDPdiacylglycerolsn-glycerol-3-phosphate 3-phosphatidyltransferase | CDP-1,2-diisohexadecanoylglycerol (14-methyl-pentadecanoyl, iso-C16) + Glycerol 3-phosphate → CMP + H+ + Phosphatidylglycerophosphate (14-methylpentadecanoyl, iso-C16) | cytosol | 2.7.8.5 | BN148_RS05310 or WP_002812871.1 | -
PGPPI16: isohexadecanoyl-Phosphatidylglycerophosphate phosphohydrolase | H2O + Phosphatidylglycerophosphate (14-methylpentadecanoyl, iso-C16) → Phosphatidylglycerol (14-methylpentadecanoyl, iso-C16) + phosphate | cytosol | 3.1.3.27 | BN148_RS07980 or WP_002851418.1 | -
PSSAI16: isohexadecanoyl-CDPdiacylglycerol-serine O-phosphatidyltransferase | CDP-1,2-diisohexadecanoylglycerol (14-methyl-pentadecanoyl, iso-C16) + L-serine → CMP + H+ + Phosphatidylserine (14-methyl-pentadecanoyl, iso-C16) | cytosol | 2.7.8.8 | WP_002853992.1 or BN148_RS05545 | -
PSDI16: isohexadecanoyl-phosphatidylserine decarboxylase | H+ + Phosphatidylserine (14-methyl-pentadecanoyl, iso-C16) → CO2 + Phosphatidylethanolamine (14-methyl-pentadecanoyl, iso-C16) | cytosol | 4.1.1.65 | WP_002904918.1 or BN148_RS04195 | -
G3PATI16: isohexadecanoyl-glycerol-3-phosphate O-acyltransferase | Glycerol 3-phosphate + H+ + fa6coa,Iso-C16:0 CoA Isohexadecanoyl-CoA → 1-isohexadecanoyl-sn-glycerol 3-phosphate (14-methyl-pentadecanoyl, iso-C16) + CoA | cytosol | 2.3.1.15 | WP_002854681.1 or (BN148_RS01725 and BN148_RS01585) | -
ACOAAGPATAI15: anteisopentadecanoyl-1-acylglycerol-3-phosphate O-acyltransferase | 1-anteisopentadecanoyl-sn-glycerol 3-phosphate (12-methyl-tetradecanoyl, anteiso-C15) + fa4coa,Anteiso-C15:0 CoA Anteisopentadecanoyl-CoA → CoA + H+ + 1,2-dianteisopentadecanoyl-sn-glycerol 3-phosphate (12-methyl-tetradecanoyl, anteiso-C15) | cytosol | 2.3.1.51 | BN148_RS02565 or WP_002858620.1 | -
DASYNAI15: anteisopentadecanoyl-phosphatidate cytidylyltransferase | CTP + H+ + 1,2-dianteisopentadecanoyl-sn-glycerol 3-phosphate (12-methyl-tetradecanoyl, anteiso-C15) → CDP-1,2-dianteisopentadecanoylglycerol (12-methyl-tetradecanoyl, anteiso-C15) + Diphosphate | cytosol | 2.7.7.41 | WP_002869557.1 or BN148_RS06715 | -
PGSAAI15: anteisopentadecanoyl-CDPdiacylglycerolsn-glycerol-3-phosphate 3-phosphatidyltransferase | CDP-1,2-dianteisopentadecanoylglycerol (12-methyl-tetradecanoyl, anteiso-C15) + Glycerol 3-phosphate → CMP + H+ + Phosphatidylglycerophosphate (12-methyl-tetradecanoyl, anteiso-C15) | cytosol | 2.7.8.5 | BN148_RS05310 or WP_002812871.1 | -
PGPPAI15: anteisopentadecanoyl-Phosphatidylglycerophosphate phosphohydrolase | H2O + Phosphatidylglycerophosphate (12-methyl-tetradecanoyl, anteiso-C15) → Phosphatidylglycerol (12-methyl-tetradecanoyl, anteiso-C15) + phosphate | cytosol | 3.1.3.27 | BN148_RS07980 or WP_002851418.1 | -
PSSAAI15: anteisopentadecanoyl-CDPdiacylglycerol-serine O-phosphatidyltransferase | CDP-1,2-dianteisopentadecanoylglycerol (12-methyl-tetradecanoyl, anteiso-C15) + L-serine → CMP + H+ + Phosphatidylserine (12-methyl-tetradecanoyl, anteiso-C15) | cytosol | 2.7.8.8 | WP_002853992.1 or BN148_RS05545 | -
PSDAI15: anteisopentadecanoyl-phosphatidylserine decarboxylase | H+ + Phosphatidylserine (12-methyl-tetradecanoyl, anteiso-C15) → CO2 + Phosphatidylethanolamine (12-methyl-tetradecanoyl, anteiso-C15) | cytosol | 4.1.1.65 | WP_002904918.1 or BN148_RS04195 | -
G3PATAI15: anteisopentadecanoyl-glycerol-3-phosphate O-acyltransferase | fa4coa,Anteiso-C15:0 CoA Anteisopentadecanoyl-CoA + Glycerol 3-phosphate + H+ → 1-anteisopentadecanoyl-sn-glycerol 3-phosphate (12-methyl-tetradecanoyl, anteiso-C15) + CoA | cytosol | 2.3.1.15 | WP_002854681.1 or (BN148_RS01725 and BN148_RS01585) | -
ACOAAGPATAI17: anteisoheptadecanoyl-1-acylglycerol-3-phosphate O-acyltransferase | 1-anteisoheptadecanoyl-sn-glycerol 3-phosphate (14-methyl-hexadecanoyl, anteiso-C17) + fa12coa,Anteiso-C17:0 CoA Anteisoheptadecanoyl-CoA → CoA + 1,2-dianteisoheptadecanoyl-sn-glycerol 3-phosphate (14-methyl-hexadecanoyl, anteiso-C17) | cytosol | 2.3.1.51 | WP_002858620.1 or BN148_RS02565 | -
DASYNAI17: anteisoheptadecanoyl-phosphatidate cytidylyltransferase | CTP + H+ + 1,2-dianteisoheptadecanoyl-sn-glycerol 3-phosphate (14-methyl-hexadecanoyl, anteiso-C17) → CDP-1,2-dianteisoheptadecanoylglycerol (14-methyl-hexadecanoyl, anteiso-C17) + Diphosphate | cytosol | 2.7.7.41 | BN148_RS06715 or WP_002869557.1 | -
PGSAAI17: anteisoheptadecanoyl-CDPdiacylglycerolsn-glycerol-3-phosphate 3-phosphatidyltransferase | CDP-1,2-dianteisoheptadecanoylglycerol (14-methyl-hexadecanoyl, anteiso-C17) + Glycerol 3-phosphate → CMP + H+ + Phosphatidylglycerophosphate (14-methyl-hexadecanoyl, anteiso-C17) | cytosol | 2.7.8.5 | WP_002812871.1 or BN148_RS05310 | -
PGPPAI17: anteisoheptadecanoyl-Phosphatidylglycerophosphate phosphohydrolase | H2O + Phosphatidylglycerophosphate (14-methyl-hexadecanoyl, anteiso-C17) → Phosphatidylglycerol (14-methyl-hexadecanoyl, anteiso-C17) + phosphate | cytosol | 3.1.3.27 | BN148_RS07980 or WP_002851418.1 | -
PSSAAI17: anteisoheptadecanoyl-CDPdiacylglycerol-serine O-phosphatidyltransferase | CDP-1,2-dianteisoheptadecanoylglycerol (14-methyl-hexadecanoyl, anteiso-C17) + L-serine → CMP + H+ + Phosphatidylserine (14-methyl-hexadecanoyl, anteiso-C17) | cytosol | 2.7.8.8 | BN148_RS05545 or WP_002853992.1 | -
PSDAI17: anteisoheptadecanoyl-phosphatidylserine decarboxylase | H+ + Phosphatidylserine (14-methyl-hexadecanoyl, anteiso-C17) → CO2 + Phosphatidylethanolamine (14-methyl-hexadecanoyl, anteiso-C17) | cytosol | 4.1.1.65 | WP_002904918.1 or BN148_RS04195 | -
G3PATAI17: anteisoheptadecanoyl-glycerol-3-phosphate O-acyltransferase | fa12coa,Anteiso-C17:0 CoA Anteisoheptadecanoyl-CoA + Glycerol 3-phosphate → 1-anteisoheptadecanoyl-sn-glycerol 3-phosphate (14-methyl-hexadecanoyl, anteiso-C17) + CoA | cytosol | 2.3.1.15 | WP_002854681.1 or (BN148_RS01725 and BN148_RS01585) | -
ALAAH: N-Acyl-L-amino-acid amidohydrolase | N-Acyl-L-amino acid + H2O ⇌ R total + H+ + L-2-Amino acid | cytosol | - | WP_002854067.1 | -
CHCOAL: 6-carboxyhexanoate-CoA ligase | ATP + CoA + Pimelate → AMP + Pimeloyl-CoA + Diphosphate | cytosol | 6.2.1.14 | - | -
CHOLDH: Choline dehydrogenase (NADP) | Choline + NADP+ ⇌ betaine aldehyde + H+ + NADPH | cytosol | - | BN148_RS07690 or WP_002864264.1 | -
DAGK120: diacylglycerol kinase (n-C12:0) | 1,2-Diacyl-sn-glycerol (didodecanoyl, n-C12:0) + ATP → ADP + H+ + 1,2-didodecanoyl-sn-glycerol 3-phosphate | cytosol | 2.7.1.107 | BN148_RS01235 or WP_002851707.1 | -
DASYN120: CDP-diacylglycerol synthetase (n-C12:0) | CTP + H+ + 1,2-didodecanoyl-sn-glycerol 3-phosphate → CDP-1,2-didodecanoylglycerol + Diphosphate | cytosol | 2.7.7.41 | BN148_RS06715 or WP_002869557.1 | -
PGSA120: Phosphatidylglycerol synthase (n-C12:0) | CDP-1,2-didodecanoylglycerol + Glycerol 3-phosphate → CMP + H+ + Phosphatidylglycerophosphate (didodecanoyl, n-C12:0) | cytosol | 2.7.8.5 | WP_002812871.1 or BN148_RS05310 | -
PGPP120: phosphatidylglycerol phosphate phosphatase (n-C14:0) | H2O + Phosphatidylglycerophosphate (didodecanoyl, n-C12:0) → Phosphatidylglycerol (didodecanoyl, n-C12:0) + phosphate | cytosol | 3.1.3.27 | BN148_RS07980 or WP_002851418.1 | -
PSSA120: Phosphatidylserine syntase (n-C12:0) | CDP-1,2-didodecanoylglycerol + L-serine → CMP + H+ + phosphatidylserine (didodecanoyl, n-C12:0) | cytosol | 2.7.8.8 | BN148_RS05545 or WP_002853992.1 | -
PSD120: Phosphatidylserine decarboxylase (n-C12:0) | H+ + phosphatidylserine (didodecanoyl, n-C12:0) → CO2 + phosphatidylethanolamine (didodecanoyl, n-C12:0) | cytosol | 4.1.1.65 | WP_002904918.1 or BN148_RS04195 | -
DAGK140: diacylglycerol kinase (n-C14:0) | 1,2-Diacyl-sn-glycerol (ditetradecanoyl, n-C14:0) + ATP → ADP + H+ + 1,2-ditetradecanoyl-sn-glycerol 3-phosphate | cytosol | 2.7.1.107 | WP_002851707.1 or BN148_RS01235 | -
DAGK141: diacylglycerol kinase (n-C14:1) | 1,2-Diacyl-sn-glycerol (ditetradec-7-enoyl, n-C14:1) + ATP → ADP + H+ + 1,2-ditetradec-7-enoyl-sn-glycerol 3-phosphate | cytosol | 2.7.1.107 | WP_002851707.1 or BN148_RS01235 | -
DASYN141: CDP-diacylglycerol synthetase (n-C14:1) | CTP + H+ + 1,2-ditetradec-7-enoyl-sn-glycerol 3-phosphate → CDP-1,2-ditetradec-7-enoylglycerol + Diphosphate | cytosol | 2.7.7.41 | BN148_RS06715 or WP_002869557.1 | -
PGSA141: Phosphatidylglycerol synthase (n-C14:1) | CDP-1,2-ditetradec-7-enoylglycerol + Glycerol 3-phosphate → CMP + H+ + Phosphatidylglycerophosphate (ditetradec-7-enoyl, n-C14:1) | cytosol | 2.7.8.5 | WP_002812871.1 or BN148_RS05310 | -
PGPP141: phosphatidylglycerol phosphate phosphatase (n-C14:1) | H2O + Phosphatidylglycerophosphate (ditetradec-7-enoyl, n-C14:1) → Phosphatidylglycerol (ditetradec-7-enoyl, n-C14:1) + phosphate | cytosol | 3.1.3.27 | WP_002851418.1 or BN148_RS07980 | -
PSSA141: Phosphatidylserine syntase (n-C14:1) | CDP-1,2-ditetradec-7-enoylglycerol + L-serine → CMP + H+ + phosphatidylserine (ditetradec-7-enoyl, n-C14:1) | cytosol | 2.7.8.8 | BN148_RS05545 or WP_002853992.1 | -
PSD141: Phosphatidylserine decarboxylase (n-C14:1) | H+ + phosphatidylserine (ditetradec-7-enoyl, n-C14:1) → CO2 + phosphatidylethanolamine (ditetradec-7-enoyl, n-C14:1) | cytosol | 4.1.1.65 | BN148_RS04195 or WP_002904918.1 | -
DAGK160: diacylglycerol kinase (n-C16:0) | 1,2-Diacyl-sn-glycerol (dihexadecanoyl, n-C16:0) + ATP → ADP + H+ + 1,2-dihexadecanoyl-sn-glycerol 3-phosphate | cytosol | 2.7.1.107 | WP_002851707.1 or BN148_RS01235 | -
DAGK161: diacylglycerol kinase (n-C16:1) | 1,2-Diacyl-sn-glycerol (dihexadec-9-enoyl, n-C16:1) + ATP → ADP + H+ + 1,2-dihexadec-9-enoyl-sn-glycerol 3-phosphate | cytosol | 2.7.1.107 | BN148_RS01235 or WP_002851707.1 | -
DASYN161: CDP-diacylglycerol synthetase (n-C16:1) | CTP + H+ + 1,2-dihexadec-9-enoyl-sn-glycerol 3-phosphate → CDP-1,2-dihexadec-9-enoylglycerol + Diphosphate | cytosol | 2.7.7.41 | WP_002869557.1 or BN148_RS06715 | -
PGSA161: Phosphatidylglycerol synthase (n-C16:1) | CDP-1,2-dihexadec-9-enoylglycerol + Glycerol 3-phosphate → CMP + H+ + Phosphatidylglycerophosphate (dihexadec-9-enoyl, n-C16:1) | cytosol | 2.7.8.5 | WP_002812871.1 or BN148_RS05310 | -
PGPP161: phosphatidylglycerol phosphate phosphatase (n-C16:1) | H2O + Phosphatidylglycerophosphate (dihexadec-9-enoyl, n-C16:1) → Phosphatidylglycerol (dihexadec-9-enoyl, n-C16:1) + phosphate | cytosol | 3.1.3.27 | WP_002851418.1 or BN148_RS07980 | -
PSSA161: Phosphatidylserine syntase (n-C16:1) | CDP-1,2-dihexadec-9-enoylglycerol + L-serine → CMP + H+ + phosphatidylserine (dihexadec-9-enoyl, n-C16:1) | cytosol | 2.7.8.8 | BN148_RS05545 or WP_002853992.1 | -
PSD161: Phosphatidylserine decarboxylase (n-C16:1) | H+ + phosphatidylserine (dihexadec-9-enoyl, n-C16:1) → CO2 + phosphatidylethanolamine (dihexadec-9enoyl, n-C16:1) | cytosol | 4.1.1.65 | BN148_RS04195 or WP_002904918.1 | -
DAGK180: diacylglycerol kinase (n-C18:0) | 1,2-Diacyl-sn-glycerol (dioctadecanoyl, n-C18:0) + ATP → ADP + H+ + 1,2-dioctadecanoyl-sn-glycerol 3-phosphate | cytosol | 2.7.1.107 | BN148_RS01235 or WP_002851707.1 | -
DAGK181: diacylglycerol kinase (n-C18:1) | 1,2-Diacyl-sn-glycerol (dioctadec-11-enoyl, n-C18:1) + ATP → ADP + H+ + 1,2-dioctadec-11-enoyl-sn-glycerol 3-phosphate | cytosol | 2.7.1.107 | BN148_RS01235 or WP_002851707.1 | -
DASYN181: CDP-diacylglycerol synthetase (n-C18:1) | CTP + H+ + 1,2-dioctadec-11-enoyl-sn-glycerol 3-phosphate → CDP-1,2-dioctadec-11-enoylglycerol + Diphosphate | cytosol | 2.7.7.41 | BN148_RS06715 or WP_002869557.1 | -
PGSA181: Phosphatidylglycerol synthase (n-C18:1) | CDP-1,2-dioctadec-11-enoylglycerol + Glycerol 3-phosphate → CMP + H+ + Phosphatidylglycerophosphate (dioctadec-11-enoyl, n-C18:1) | cytosol | 2.7.8.5 | WP_002812871.1 or BN148_RS05310 | -
PGPP181: phosphatidylglycerol phosphate phosphatase (n-C18:1) | H2O + Phosphatidylglycerophosphate (dioctadec-11-enoyl, n-C18:1) → Phosphatidylglycerol (dioctadec-11-enoyl, n-C18:1) + phosphate | cytosol | 3.1.3.27 | WP_002851418.1 or BN148_RS07980 | -
PSSA181: Phosphatidylserine syntase (n-C18:1) | CDP-1,2-dioctadec-11-enoylglycerol + L-serine → CMP + H+ + phosphatidylserine (dioctadec-11-enoyl, n-C18:1) | cytosol | 2.7.8.8 | WP_002853992.1 or BN148_RS05545 | -
PSD181: Phosphatidylserine decarboxylase (n-C18:1) | H+ + phosphatidylserine (dioctadec-11-enoyl, n-C18:1) → CO2 + phosphatidylethanolamine (dioctadec-11-enoyl, n-C18:1) | cytosol | 4.1.1.65 | BN148_RS04195 or WP_002904918.1 | -
EPCTX: Ethanolamine-Phosphate Cytidylyltransferase | (2-Aminoethyl)phosphonate + CTP + H+ → CMP-2-aminoethylphosphonate + Diphosphate | cytosol | 2.7.7.14 | BN148_RS06995 | -
G3PAT120: glycerol-3-phosphate acyltransferase (C12:0) | Dodecanoyl-ACP (n-C12:0ACP) + Glycerol 3-phosphate → 1-acyl-sn-glycerol 3-phosphate(2-) + acyl carrier protein | cytosol | 2.3.1.15 | WP_002854681.1 or (BN148_RS01725 and BN148_RS01585) | -
AGPAT120: 1-tetradecanoyl-sn-glycerol 3-phosphate O-acyltransferase (n-C12:0) | 1-acyl-sn-glycerol 3-phosphate(2-) + Dodecanoyl-ACP (n-C12:0ACP) → acyl carrier protein + 1,2-didodecanoyl-sn-glycerol 3-phosphate | cytosol | 2.3.1.51 | WP_002858620.1 or BN148_RS02565 | -
G3PAT140: glycerol-3-phosphate acyltransferase (C14:0) | Glycerol 3-phosphate + Myristoyl-ACP (n-C14:0ACP) → 1-tetradecanoyl-sn-glycerol 3-phosphate + acyl carrier protein | cytosol | 2.3.1.15 | WP_002854681.1 or (BN148_RS01585 and BN148_RS01725) | -
AGPAT140: 1-tetradecanoyl-sn-glycerol 3-phosphate O-acyltransferase (n-C14:0) | 1-tetradecanoyl-sn-glycerol 3-phosphate + Myristoyl-ACP (n-C14:0ACP) → acyl carrier protein + 1,2-ditetradecanoyl-sn-glycerol 3-phosphate | cytosol | 2.3.1.51 | BN148_RS02565 or WP_002858620.1 | -
G3PAT141: glycerol-3-phosphate acyltransferase (C14:1) | Glycerol 3-phosphate + cis-tetradec-7-enoyl-[acyl-carrier protein] (n-C14:1) → 1-tetradec-7-enoyl-sn-glycerol 3-phosphate + acyl carrier protein | cytosol | 2.3.1.15 | WP_002854681.1 or (BN148_RS01725 and BN148_RS01585) | -
AGPAT141: 1-tetradec-7-enoyl-sn-glycerol 3-phosphate O-acyltransferase (n-C14:1) | 1-tetradec-7-enoyl-sn-glycerol 3-phosphate + cis-tetradec-7-enoyl-[acyl-carrier protein] (n-C14:1) → acyl carrier protein + 1,2-ditetradec-7-enoyl-sn-glycerol 3-phosphate | cytosol | 2.3.1.51 | WP_002858620.1 or BN148_RS02565 | -
G3PAT160: glycerol-3-phosphate acyltransferase (C16:0) | Glycerol 3-phosphate + Palmitoyl-ACP (n-C16:0ACP) → 1-hexadecanoyl-sn-glycerol 3-phosphate + acyl carrier protein | cytosol | 2.3.1.15 | WP_002854681.1 or (BN148_RS01585 and BN148_RS01725) | -
AGPAT160: 1-hexadecanoyl-sn-glycerol 3-phosphate O-acyltransferase (n-C16:0) | 1-hexadecanoyl-sn-glycerol 3-phosphate + Palmitoyl-ACP (n-C16:0ACP) → acyl carrier protein + 1,2-dihexadecanoyl-sn-glycerol 3-phosphate | cytosol | 2.3.1.51 | WP_002858620.1 or BN148_RS02565 | -
G3PAT161: glycerol-3-phosphate acyltransferase (C16:1) | Glycerol 3-phosphate + cis-hexadec-9-enoyl-[acyl-carrier protein] (n-C16:1) → 1-hexadec-9-enoyl-sn-glycerol 3-phosphate + acyl carrier protein | cytosol | 2.3.1.15 | WP_002854681.1 or (BN148_RS01585 and BN148_RS01725) | -
AGPAT161: 1-hexadec-7-enoyl-sn-glycerol 3-phosphate O-acyltransferase (n-C16:1) | 1-hexadec-9-enoyl-sn-glycerol 3-phosphate + cis-hexadec-9-enoyl-[acyl-carrier protein] (n-C16:1) → acyl carrier protein + 1,2-dihexadec-9-enoyl-sn-glycerol 3-phosphate | cytosol | 2.3.1.51 | WP_002858620.1 or BN148_RS02565 | -
G3PAT180: glycerol-3-phosphate acyltransferase (C18:0) | Glycerol 3-phosphate + Octadecanoyl-ACP (n-C18:0ACP) → 1-octadecanoyl-sn-glycerol 3-phosphate + acyl carrier protein | cytosol | 2.3.1.15 | WP_002854681.1 or (BN148_RS01585 and BN148_RS01725) | -
AGPAT180: 1-octadecanoyl-sn-glycerol 3-phosphate O-acyltransferase (n-C18:0) | 1-octadecanoyl-sn-glycerol 3-phosphate + Octadecanoyl-ACP (n-C18:0ACP) → acyl carrier protein + 1,2-dioctadecanoyl-sn-glycerol 3-phosphate | cytosol | 2.3.1.51 | WP_002858620.1 or BN148_RS02565 | -
G3PAT181: glycerol-3-phosphate acyltransferase (C18:1) | Glycerol 3-phosphate + cis-octadec-11-enoyl-[acyl-carrier protein] (n-C18:1) → 1-octadec-11-enoyl-sn-glycerol 3-phosphate + acyl carrier protein | cytosol | 2.3.1.15 | WP_002854681.1 or (BN148_RS01585 and BN148_RS01725) | -
AGPAT181: 1-octadec-7-enoyl-sn-glycerol 3-phosphate O-acyltransferase (n-C18:1) | 1-octadec-11-enoyl-sn-glycerol 3-phosphate + cis-octadec-11-enoyl-[acyl-carrier protein] (n-C18:1) → acyl carrier protein + 1,2-dioctadec-11-enoyl-sn-glycerol 3-phosphate | cytosol | 2.3.1.51 | WP_002858620.1 or BN148_RS02565 | -
G3PD1: Glycerol-3-Phosphate Dehydrogenase (NAD) | Glycerol 3-phosphate + NAD+ ⇌ Dihydroxyacetone phosphate + H+ + NADH | cytosol | 1.1.1.94 | BN148_RS05950 or BN148_RS05950 | -
GPOAT: Acyl-CoA:glycerone-phosphate O-acyltransferase | Acyl coenzyme A + Dihydroxyacetone phosphate ⇌ 1-acylglycerone 3-phosphate(2-) + CoA + H+ | cytosol | - | WP_002783526.1 or BN148_RS08610 | -
G3PD2: glycerol-3-phosphate dehydrogenase (NADP) | Glycerol 3-phosphate + NADP+ → Dihydroxyacetone phosphate + H+ + NADPH | cytosol | 1.1.1.94 | BN148_RS05950 or BN148_RS05950 | -
HMR_0634: Phosphatidylcholine:Sterol O-Acyltransferase | cholesterol + Phosphatidylcholine → lysophosphatidylcholine + cholesterol ester | cytosol | 2.3.1.43 | BN148_RS01470 or WP_002816245.1 | -
LPCHOL23AM: Lysolecithin 2,3-acylmutase | 2-Acyl-Sn-Glycero-3-Phosphocholine ⇌ lysophosphatidylcholine | cytosol | - | WP_002860288.1 or BN148_RS01735 or BN148_RS07010 | -
IAHDGK: anteisoheptadecanoyl-Diacylglycerol kinase | 1,2-Dianteisoheptadecanoyl-sn-glycerol + ATP → ADP + H+ + 1,2-dianteisoheptadecanoyl-sn-glycerol 3-phosphate (14-methyl-hexadecanoyl, anteiso-C17) | cytosol | 2.7.1.107 | BN148_RS01235 or WP_002851707.1 | -
IAPDGK: anteisopentadecanoyl-Diacylglycerol kinase | 1,2-Dianteisopentadecanoyl-sn-glycerol + ATP → ADP + H+ + 1,2-dianteisopentadecanoyl-sn-glycerol 3-phosphate (12-methyl-tetradecanoyl, anteiso-C15) | cytosol | 2.7.1.107 | WP_002851707.1 or BN148_RS01235 | -
IHDGK: isoheptadecanoyl-Diacylglycerol kinase | 1,2-Diisoheptadecanoyl-sn-glycerol + ATP → ADP + H+ + 1,2-diisoheptadecanoyl-sn-glycerol 3-phosphate (15-methyl-hexadecanoyl, iso-C17) | cytosol | 2.7.1.107 | BN148_RS01235 or WP_002851707.1 | -
IHXDGK: isohexadecanoyl-Diacylglycerol kinase | 1,2-Diisohexadecanoyl-sn-glycerol + ATP → ADP + H+ + 1,2-diisohexadecanoyl-sn-glycerol 3-phosphate (14-methyl-pentadecanoyl, iso-C16) | cytosol | 2.7.1.107 | BN148_RS01235 or WP_002851707.1 | -
IPDGK: isopentadecanoyl-Diacylglycerol kinase | 1,2-Diisopentadecanoyl-sn-glycerol + ATP → ADP + H+ + 1,2-diisopentadecanoyl-sn-glycerol 3-phosphate (13-methyl-tetradecanoyl, iso-C15) | cytosol | 2.7.1.107 | WP_002851707.1 or BN148_RS01235 | -
ITDGK: isotetradecanoyl-Diacylglycerol kinase | 1,2-Diisotetradecanoyl-sn-glycerol + ATP → ADP + H+ + 1,2-diisotetradecanoyl-sn-glycerol 3-phosphate (12-methyl-tridecanoyl, iso-C14) | cytosol | 2.7.1.107 | BN148_RS01235 or WP_002851707.1 | -
MEAPCT: CTP:N-methylethanolamine-phosphate cytidylyltransferase | N-methylethanolaminium phosphate(1-) + CTP + H+ ⇌ CDP-N-methylethanolamine + Diphosphate | cytosol | - | BN148_RS07965 | -
PETHCT: Phosphoethanolamine Cytidyltransferase | CTP + O-phosphonatoethanaminium(1-) + H+ → CDP-ethanolamine(1-) + Diphosphate | cytosol | 2.7.7.14 | BN148_RS06995 | -
AGLPET: Alkyl Acylglycerol Phosphoethanolamine Transferase | 1-alkyl 2-acylglycerol + CDP-ethanolamine(1-) + H+ → 1-alkyl 2-acylglycerol 3-phosphoethanolamine + CMP + H2O | cytosol | - | WP_002858494.1 or BN148_RS02125 | -

Genes: BN148_RS00585, WP_002851630.1, BN148_RS02565, WP_002858620.1, WP_002858494.1, BN148_RS02125, WP_002854067.1, BN148_RS07690, WP_002864264.1, BN148_RS01235, WP_002851707.1, BN148_RS06715, WP_002869557.1, BN148_RS06995, WP_002854681.1, BN148_RS01725, BN148_RS01585, BN148_RS05950, WP_002783526.1, BN148_RS08610, BN148_RS01470, WP_002816245.1, WP_002860288.1, BN148_RS01735, BN148_RS07010, BN148_RS07965, BN148_RS07980, WP_002851418.1, WP_002812871.1, BN148_RS05310, WP_002904918.1, BN148_RS04195, BN148_RS05545, WP_002853992.1